AA3 (Toepfer-Lab/C7-maize-syncom): Xylan Metabolism
Organism: an organism or community that the file does not name
4 reactions and 2 genes.
The model file names no subsystems; reactions are grouped by the subsystem or pathway that their identifiers have in BiGG, VMH, KEGG or MetaCyc, so a group may be only a fragment of its pathway.

1. Alpha-glucuronidase, de-branching xylan (GLCURS1)
   H2O + Xylan (4 backbone units, 1 glcur side chain) <-> D-Glucuronate + Xylotetraose  (cytosol)

2. Exo-xylosidase (XYLOS1)
   3 H2O + Xylotetraose <-> 4 D-Xylose  (cytosol)
   Genes: WP_079239189.1 or WP_202818777.1

3. Exo-xylosidase (XYLOS2)
   2 H2O + Xylotriose <-> 3 D-Xylose  (cytosol)
   Genes: WP_079239189.1 or WP_202818777.1

4. Exo-xylosidase (XYLOS3)
   H2O + Xylobiose <-> 2 D-Xylose  (cytosol)
   Genes: WP_079239189.1 or WP_202818777.1

Genes: WP_079239189.1, WP_202818777.1